Phenylalanine, tyrosine and tryptophan biosynthesis in Gardnerella vaginalis
Subsystem of 2702.166 (emmamglass/bacterialvaginosis_interactions), a genome-scale metabolic model of Gardnerella vaginalis. It holds 15 reactions and 15 genes.
The model file names no subsystems; reactions are grouped by the subsystem or pathway that their identifiers have in BiGG, VMH, KEGG or MetaCyc, so a group may be only a fragment of its pathway.
Gene identifiers with a prefix, such as gvg:HMPREF0421_20764, appear to be sequence matches in KEGG and can belong to other species.

1. Shikimate 5-Dehydrogenase (rxn27110_c), EC 1.1.1.25, 1.1.1.282
   NADP + Shikimate <-> NADPH + 3-Dehydroshikimate + H+  (cytosol)
   Genes: gvg:HMPREF0421_20764 or ptp:RCA23_c30470

2. 3-DEHYDROQUINATE-DEHYDRATASE-RXN (rxn30580_c), EC 4.2.1.10
   5-Dehydroquinate <-> H2O + 3-Dehydroshikimate  (cytosol)
   Genes: gvh:HMPREF9231_0451

3. L-Arogenate hydro-lyase (decarboxylating) (rxn19253_c), EC 4.2.1.51, 4.2.1.91
   Pretyrosine + H+ -> L-Phenylalanine + H2O + CO2  (cytosol)
   Genes: gvg:HMPREF0421_21122 or exm:U719_06275 or bbay:A4V04_08065 or vbr:A6E01_16510

4. Dahpsyn-Rxn.N (rxn38069_c), EC 2.5.1.54, 4.1.2.15
   Phosphoenolpyruvate + D-Erythrose4-phosphate + H2O -> DAHP + Phosphate  (cytosol)
   Genes: gvh:HMPREF9231_1207

5. 3-Dehydroquinate-Synthase-Rxn.D (rxn32559_c), EC 4.2.3.4
   DAHP -> 5-Dehydroquinate + Phosphate  (cytosol)
   Genes: gvg:HMPREF0421_21086

6. ATP:shikimate 3-phosphotransferase (rxn38710_c), EC 2.7.1.71
   ATP + Shikimate <-> 3-phosphoshikimate + ADP + H+  (cytosol)
   Genes: gvg:HMPREF0421_21086

7. 3-Phosphoshikimate 1-Carboxyvinyltransferase (rxn33166_c), EC 2.5.1.19
   Phosphoenolpyruvate + 3-phosphoshikimate -> Phosphate + 5-O--1-Carboxyvinyl-3-phosphoshikimate  (cytosol)
   Genes: gvh:HMPREF9231_0977

8. Chorismate Synthase (rxn32460_c), EC 4.2.3.5
   5-O--1-Carboxyvinyl-3-phosphoshikimate -> Phosphate + Chorismate  (cytosol)
   Genes: gvh:HMPREF9231_0449

9. Chorismate Mutase (rxn33299_c), EC 5.4.99.5
   Chorismate -> Prephenate  (cytosol)
   Genes: jar:G7057_06415 or gvg:HMPREF0421_21122 or gvh:HMPREF9231_1339

10. Prephenate Dehydratase (rxn33346_c), EC 4.2.1.51, 4.2.1.91
   H+ + Prephenate -> Phenylpyruvate + H2O + CO2  (cytosol)
   Genes: gvg:HMPREF0421_21122 or exm:U719_06275 or bbay:A4V04_08065 or vbr:A6E01_16510

11. Prephenate Dehydrogenase (rxn33078_c), EC 1.3.1.12
   NAD + Prephenate -> NADH + CO2 + p-hydroxyphenylpyruvate  (cytosol)
   Genes: gvg:HMPREF0421_21121

12. Chorismate Pyruvate-Lyase (Amino-Accepting; Anthranilate-Forming) (rxn00726_c), EC 4.1.3.27
   Chorismate + NH3 -> H2O + Pyruvate + H+ + Anthranilate  (cytosol)

13. ANPRT (rxn38274_c), EC 2.4.2.18
   Anthranilate + PRPP -> N-5-phosphoribosyl-anthranilate + PPi + H+  (cytosol)
   Genes: daa:AKL17_1428

14. N-(5-Phospho-beta-D-ribosyl)anthranilate ketol-isomerase (rxn02508_c), EC 5.3.1.24
   N-5-phosphoribosyl-anthranilate <-> 1-(2-carboxyphenylamino)-1-deoxyribulose 5-phosphate  (cytosol)

15. 1-(2-Carboxyphenylamino)-1-Deoxy-D-Ribulose-5-Phosphate Carboxy-Lyase(Cyclizing) (rxn02507_c), EC 4.1.1.48
   1-(2-carboxyphenylamino)-1-deoxyribulose 5-phosphate + H+ -> Indoleglycerol phosphate + H2O + CO2  (cytosol)